De Novo Triacylglycerol Biosynthesis TG(14:1(9Z)/14:1(9Z)/20:3(8Z,11Z,14Z)) (SMP0088365, PW089384)

Organism: Rattus norvegicus
Category: Metabolite Pathway / Metabolic

Summary
A triglyceride (TG, triacylglycerol, TAG, or triacylglyceride) is an ester derived from glycerol and three fatty acids. Triglycerides are the main constituents of body fat in humans and other animals, as well as vegetable fat. They are also present in the blood to enable the bidirectional transference of adipose fat and blood glucose from the liver, and are a major component of human skin oils (Wikipedia). De novo biosynthesis of triglycerides is also known as the phosphatidic acid pathway, and it is mainly associated with the liver and adipose tissue. All membrane-localized enzymes are coloured dark green in the image. First, dihydroxyacetone phosphate (or glycerone phosphate) from glycolysis is used by the cytosolic enzyme glycerol-3-phosphate dehydrogenase [NAD(+)] to synthesize sn-glycerol 3-phosphate. Second, the mitochondrial outer membrane enzyme glycerol-3-phosphate acyltransferase esterifies an acyl-group to the sn-1 position of sn-glycerol 3-phosphate to form 1-acyl-sn-glycerol 3-phosphate (lysophosphatidic acid or LPA). The next three steps are localized to the endoplasmic reticulum membrane. The enzyme 1-acyl-sn-glycerol-3-phosphate acyltransferase converts LPA into phosphatidic acid (1,2-diacyl-sn-glycerol 3-phosphate) by esterifying an acyl-group to the sn-2 position of the glycerol backbone. Next, magnesium-dependent phosphatidate phosphatase catalyzes the conversion of phosphatidic acid into diacylglycerol. Last, the enzyme diacylglycerol O-acyltransferase synthesizes triacylglycerol from diacylglycerol and a fatty acyl-CoA.

Reactions and transport
1. NADH + Dihydroxyacetone phosphate + Hydrogen Ion => NAD + Glycerol 3-phosphate; catalyst: Glycerol-3-phosphate dehydrogenase [NAD(+)], cytoplasmic (Gpd1l)
2. Myristoleoyl-CoA + Glycerol 3-phosphate => Coenzyme A + LPA(14:1(9Z)/0:0); catalyst: Glycerol-3-phosphate acyltransferase 2, mitochondrial (Gpat2)
3. Transport: LPA(14:1(9Z)/0:0) [Mitochondrial Outer Membrane] => LPA(14:1(9Z)/0:0) [Endoplasmic Reticulum Membrane]
4. Myristoleoyl-CoA + LPA(14:1(9Z)/0:0) => Coenzyme A + PA(14:1(9Z)/14:1(9Z)); catalyst: 1-acylglycerol-3-phosphate O-acyltransferase 1
5. Water + PA(14:1(9Z)/14:1(9Z)) => DG(14:1(9Z)/14:1(9Z)/0:0) + Phosphate; catalyst: Lipin 2
6. DG(14:1(9Z)/14:1(9Z)/0:0) + Dihomo-gamma-Linolenoyl-CoA => Coenzyme A + TG(14:1(9Z)/14:1(9Z)/20:3(8Z,11Z,14Z)); catalyst: Diacylglycerol O-acyltransferase (Dgat1)

Linked pathways
Glycolysis via Dihydroxyacetone phosphate

Proteins
Glycerol-3-phosphate dehydrogenase [NAD(+)] (Gpd1l, D3ZAP9); Glycerol-3-phosphate acyltransferase 2, mitochondrial (Gpat2, D3ZI76); 1-acylglycerol-3-phosphate O-acyltransferase 1; Lipin 2; Diacylglycerol O-acyltransferase 1 (Dgat1, Q9ERM3)

Metabolites
Coenzyme A; DG(14:1(9Z)/14:1(9Z)/0:0); Dihomo-gamma-Linolenoyl-CoA; Dihydroxyacetone phosphate; Glycerol 3-phosphate; Hydrogen Ion; LPA(14:1(9Z)/0:0); Myristoleoyl-CoA; NAD; NADH; PA(14:1(9Z)/14:1(9Z)); Phosphate; TG(14:1(9Z)/14:1(9Z)/20:3(8Z,11Z,14Z)); Water

References
PMID 15057822, PMID 22673903